Pathway: Lysine degradation - Actinobacillus genomosp. 2
KEGG pathway agk00310
Organism: Actinobacillus genomosp. 2 (Prokaryotes > Bacteria > other Gammaproteobacteria > Actinobacillus)
Genes are placed on KEGG's reference pathway by orthology. The organism may not use every step.
Class: Metabolism > Amino acid metabolism

## Reactions
- Crotonoyl-CoA => (S)-3-Hydroxybutanoyl-CoA. (S)-3-Hydroxybutanoyl-CoA <=> Crotonoyl-CoA + H2O (R03026, EC 4.2.1.17). Catalysed by 3-hydroxyacyl-CoA dehydrogenase / enoyl-CoA hydratase / 3-hydroxybutyryl-CoA epimerase: NYR60_02220.
- (S)-3-Hydroxybutanoyl-CoA <=> Acetoacetyl-CoA. (S)-3-Hydroxybutanoyl-CoA + NAD+ <=> Acetoacetyl-CoA + NADH + H+ (R01975, EC 1.1.1.35). Catalysed by 3-hydroxyacyl-CoA dehydrogenase / enoyl-CoA hydratase / 3-hydroxybutyryl-CoA epimerase: NYR60_02220.
- (R)-2-Hydroxyglutarate <=> 2-Oxoglutarate (R13036, EC 1.1.-.-). Catalysed by (R)-2-hydroxyglutarate dehydrogenase: NYR60_08570.
- 4-Trimethylammoniobutanal => 4-Trimethylammoniobutanoate. 4-Trimethylammoniobutanal + NAD+ + H2O <=> 4-Trimethylammoniobutanoate + NADH + H+ (R03283, EC 1.2.1.3). Catalysed by aldehyde dehydrogenase (NAD+): NYR60_05670, NYR60_09215.
